AGORA2 Streptococcus infantis X, a genome-scale metabolic model of Streptococcus infantis X: subsystems with one or two reactions

Chlorocyclohexane and chlorobenzene degradation
- 2-Chloro-cis,cis-muconate + H+ <-> Hydrochloric Acid + trans-4-Carboxymethylenebut-2-en-4-olide in the cytosol. 2-chloro-2,5-dihydro-5-oxofuran-2-acetate lyase (decyclizing), encoded by WP_006151577.1.
- 2-Chloro-2,5-dihydro-5-oxofuran-2-acetate <-> 3-Chloro-cis,cis-muconate + H+ in the cytosol. (2R)-2-chloro-2,5-dihydro-5-oxofuran-2-acetate lyase (ring-opening), encoded by WP_006151577.1.

Benzoate degradation
- 2-Hydroxymuconate <-> 4-Oxalocrotonate in the cytosol. 4-oxalocrotonate tautomerase (EC 5.3.2.6), encoded by HMPREF1124_RS06435.
- 2-Carboxy-2,5-dihydro-5-oxofuran-2-acetate + H+ -> 5-Oxo-4,5-dihydrofuran-2-acetate + CO2 in the cytosol. 4-carboxymuconolactone decarboxylase (EC 4.1.1.44), encoded by WP_006152733.1.

Carbon fixation pathways in prokaryotes
- 3-hydroxypropanoyl-CoA(4-) <-> H2O + acryloyl-CoA(4-) in the cytosol. 3-Hydroxypropionyl-CoA hydro-lyase, encoded by WP_025170321.1.

Steroid metabolism
- Acetyl-CoA + cortisol <-> CoA + Hydrocortisone acetate in the cytosol. Acetyl-CoA:cortisol O-acetyltransferase, encoded by WP_004251281.1.

Ascorbate and aldarate metabolism
- L-ascorbate-6-phosphate + H2O -> 3-keto-L-gulonate-6-phosphate + H+ in the cytosol. L-ascorbate 6-phosphate lactonase (EC 3.1.1.-), encoded by HMPREF1124_RS11620.
- L-gulono-1,4-lactone + H2O <-> L-gulonate + H+ in the cytosol. L-Gulono-1,4-lactone lactonohydrolase, encoded by WP_004250929.1.

Biotin metabolism
- Holocarboxylase (biotin covalent bound to Lys residue of apoC) + ATP + Bicarbonate -> ADP + Carboxybiotin-carboxyl-carrier protein + H+ + phosphate in the cytosol. biotin-carboxyl-carrier-protein:carbon-dioxide ligase (ADP-forming), encoded by (unknown gene and HMPREF1124_RS04795 and HMPREF1124_RS04160 and HMPREF1124_RS04150) or WP_006152853.1.

Atrazine degradation
- Biuret + H2O <-> Allophanate + Ammonium in the cytosol. biuret amidohydrolase, encoded by HMPREF1124_RS07825 or WP_006152551.1 or WP_006152751.1 or HMPREF1124_RS08640.
- Biuret + H2O + H+ <-> CO2 + Ammonium + Urea in the cytosol. Biuret amidohydrolase, encoded by WP_006152551.1 or WP_006152751.1 or HMPREF1124_RS08640 or HMPREF1124_RS07825.

C5-branched dibasic acid metabolism
- (3S)-Citryl-CoA <-> Acetyl-CoA + H+ + Oxaloacetate in the cytosol. (3S)-citryl-CoA oxaloacetate-lyase (acetyl-CoA-forming), encoded by HMPREF1124_RS05120 or HMPREF1124_RS05110.
- 2-Oxobutanoate + CO2 <-> H+ + Methyloxaloacetate in the cytosol. methyloxaloacetate carboxy-lyase (2-oxobutanoate-forming), encoded by WP_006151944.1 or HMPREF1124_RS04420.

Toluene degradation
- 4-Methylmuconolactone <-> 3-Methylmuconolactone in the cytosol. 4-Carboxymethyl-4-methylbut-2-en-1,4-olide methylmutase, encoded by WP_006152795.1.

Heme synthesis
- Coproporphyrinogen III + 2 H+ + O2 -> 2 CO2 + 2 H2O + Protoporphyrinogen IX in the cytosol. Coproporphyrinogen Oxidase (O2 Required) (EC 1.3.3.3), encoded by HMPREF1124_RS05770.

Glyoxylate and dicarboxylate metabolism
- 3-Ethylmalate + CoA + H+ <-> Butanoyl-CoA + glyoxylate + H2O in the cytosol. 3-Ethylmalate glyoxylate-lyase (CoA-butanoylating), encoded by WP_006152602.1 or WP_006152395.1.
- 2-phosphonatoglycolate(3-) + H2O -> glycolate + phosphate in the cytosol. Phosphoglycolate Phosphatase (EC 3.1.3.18), encoded by HMPREF1124_RS11895 or WP_006153331.1.

Citric acid cycle
- 2-Demethylmenaquinol 8 + Fumarate -> 2-Demethylmenaquinone 8 + Succinate in the cytosol. fumarate reductase (EC 1.3.99.1), no gene assigned.
- ITP(3-) + Oxaloacetate -> CO2 + IDP(3-) + Phosphoenolpyruvate in the cytosol. ITP oxaloacetate carboxy lyase adding ITP phosphoenolpyruvate forming, irreversible, encoded by WP_006152306.1 or HMPREF1124_RS07050.

Heparan sulfate degradation
- H2O + Lactulose -> D-Fructose + D-Galactose in the cytosol. B-galactosidase (Lactulose), encoded by 997830.4.1325_15.peg.

tRNA Charging
- ATP + L-glutamate + tRNA (Glu) -> AMP + L-Glutamyl-tRNA(Glu) + Diphosphate in the cytosol. Glutamyl-tRNA synthetase (EC 6.1.1.17), encoded by HMPREF1124_RS03270.

Geraniol degradation
- H2O + NAD+ + trans-Citral <-> Geranic acid + 2 H+ + NADH in the cytosol. geranial:NAD+ oxidoreductase, encoded by WP_006152350.1 or HMPREF1124_RS07345.
- 3-Hydroxy-3-(4-methylpent-3-en-1-yl)glutaryl-CoA <-> 7-Methyl-3-oxo-6-octenoyl-CoA + Acetate in the cytosol. 3-hydroxy-3-(4-methylpent-3-en-1-yl)glutaryl-CoA acetate-lyase, encoded by HMPREF1124_RS10695 or WP_029689882.1.

Glycosphingolipid metabolism
- gibberellin A1(1-) + H2O -> GA2 + D-Galactose in the cytosol. Beta-Galactosidase (EC 3.2.1.23), encoded by WP_006152503.1 or WP_006153054.1 or HMPREF1124_RS09425 or HMPREF1124_RS08035.

Biosynthesis of siderophore group nonribosomal peptides
- H2O + Isochorismate -> 2,3-Dihydro-2,3-dihydroxybenzoate + Pyruvate in the cytosol. isochorismatase (EC 3.3.2.1), encoded by WP_006152045.1.

Lipopolysaccharide biosynthesis
- CTP + 3-Deoxy-D-manno-2-octulosonate -> CMP-3-deoxy-D-manno-octulosonate + Diphosphate in the cytosol. 3-deoxy-manno-octulosonate cytidylyltransferase (EC 2.7.7.38), encoded by WP_006153025.1 or HMPREF1124_RS09920.

Taurine and hypotaurine metabolism
- L-cysteate(1-) + H+ -> CO2 + Taurine in the cytosol. 3-Sulfoalanine Carboxy-Lyase (EC 4.1.1.15, 4.1.1.29), encoded by HMPREF1124_RS06575 or WP_006152189.1.
- H2O + Hypotaurine + NAD+ <-> H+ + NADH + Taurine in the cytosol. Hypotaurine:NAD+ Oxidoreductase, encoded by WP_006153206.1.

Histone phosphorylation
- Protein serine <-> [Protein]-D-serine in the cytosol. [Protein]-L-serine epimerase, encoded by HMPREF1124_RS03675 or WP_006152238.1.
- ATP + Protein histidine -> ADP + H+ + Protein N-pros-phosphohistidine in the cytosol. ATP:protein-L-histidine N(pi)-phosphotransferase, encoded by WP_006151798.1 or HMPREF1124_RS04790.

Limonene and pinene degradation
- cis-2-Methyl-5-isopropylhexa-2,5-dienal + H2O + NAD+ <-> cis-2-Methyl-5-isopropylhexa-2,5-dienoic acid + 2 H+ + NADH in the cytosol. cis-2-Methyl-5-isopropylhexa-2,5-dienal dehydrogenase, encoded by HMPREF1124_RS07345 or WP_006152350.1.
- H2O + NAD+ + trans-2-Methyl-5-isopropylhexa-2,5-dienal <-> 2 H+ + NADH + trans-2-Methyl-5-isopropylhexa-2,5-dienoic acid in the cytosol. trans-2-Methyl-5-isopropylhexa-2,5-dienal dehydrogenase, encoded by HMPREF1124_RS07345 or WP_006152350.1.

Primary amine metabolism
- H2O + N-Methyl-2-oxoglutaramate <-> 2-Oxoglutarate + methylammonium in the cytosol. N-Methyl-2-oxoglutaramate methylamidohydrolase, encoded by WP_006152078.1 or WP_029689892.1.

Unassigned
- H+ + Oxaloacetate -> CO2 + Pyruvate in the cytosol. Oxaloacetate Decarboxylase (EC 1.1.1.38, 1.1.1.40, 4.1.1.-, 4.1.1.3), encoded by WP_006151944.1 or HMPREF1124_RS04420.
- ATP + D-glycerate -> 3-Phospho-D-glycerate + ADP + H+ in the cytosol. ATP:(R)-Glycerate 3-Phosphotransferase Ec:2.7.1.31, encoded by WP_006151865.1 or HMPREF1124_RS07210 or HMPREF1124_RS04000.

Cyanoamino acid metabolism
- (Z)-Phenylacetaldehyde oxime <-> Benzyl cyanide + H2O in the cytosol. (Z)-phenylacetaldehyde-oxime hydro-lyase, encoded by HMPREF1124_RS10645 or WP_006152822.1.

Oxidative phosphorylation
- H2O + Diphosphate -> H+ + 2 phosphate in the cytosol. Inorganic Diphosphatase (EC 3.6.1.1), encoded by HMPREF1124_RS05370 or WP_006151657.1.

Nucleotide sugar metabolism
- ATP + alpha-D-Ribose 5-phosphate <-> ADP + H+ + D-Ribose 1,5-bisphosphate in the cytosol. ATP:D-ribose-5-phosphate 1-phosphotransferase, encoded by HMPREF1124_RS06440 or WP_006151556.1.

Lipoate metabolism
- ATP + Lipoate <-> lipoyl-AMP(1-) + Diphosphate in the cytosol. RE1944 (EC 2.3.1.65), encoded by HMPREF1124_RS06870.

Isoquinoline alkaloid biosynthesis
- 1,2-Dehydroreticulinium + NADPH <-> NADP+ + (R)-Reticuline in the cytosol. (R)-reticuline:NADP+ oxidoreductase, encoded by WP_006152815.1.

Selenoamino acid metabolism
- H2O + Se-Adenosylselenohomocysteine -> Adenosine + Selenohomocysteine in the cytosol. Se-Adenosylselenohomocysteine Hydrolase (EC 3.3.1.1), encoded by WP_006152045.1.

ROS detoxification
- 2 H+ + 2 superoxide -> Hydrogen peroxide + O2 in the cytosol. Superoxide Dismutase (EC 1.15.1.1), encoded by HMPREF1124_RS05915 or WP_000974733.1.
- Hydrogen peroxide + Reduced thioredoxin -> 2 H2O + Oxidized thioredoxin in the cytosol. hydrogen peroxide reductase (thioredoxin) (EC 1.11.1.7), encoded by WP_006151967.1 or HMPREF1124_RS10550.

Others
- ATP + Dephospho-CoA + H+ <-> Adenine + 2-(5-triphosphoribosyl)-3-dephospho-CoA in the cytosol. triphosphoribosyl-dephospho-CoA synthase, encoded by WP_006151963.1 or WP_004252365.1 or HMPREF1124_RS05700 or HMPREF1124_RS05285.
- H2O + Peptide-L-methionine + Oxidized thioredoxin <-> Peptide-L-methionine (R)-S-oxide + Reduced thioredoxin in the cytosol. Peptide-methionine thioredoxin-disulfide S-oxidoreductase, encoded by HMPREF1124_RS08620 or HMPREF1124_RS05105.

CoA catabolism
- N-[(R)-pantothenoyl]-L-cysteinate + ATP <-> N-((R)-4-Phosphopantothenoyl)-L-cysteine + ADP + H+ in the cytosol. ATP:Pantothenate 4-Phosphotransferase (EC 2.7.1.33), encoded by HMPREF1124_RS11260.

Bile acid synthesis
- NAD+ + 5beta-cholestane-3alpha,7alpha,26-triol <-> H+ + NADH + 3alpha,7alpha-dihydroxy-5beta-cholestan-26-al in the cytosol. Alcohol Dehydrogenase Bile Acid Biosynthesis, encoded by HMPREF1124_RS08965 or HMPREF1124_RS05895 or WP_004251543.1.